# Cardiolipin Biosynthesis CL(10:0/16:0/i-20:0/22:0) (SMP0178354)

Organism: Homo sapiens
Category: Metabolic

## Description
Cardiolipin (CL) is an important component of the inner mitochondrial membrane where it constitutes about 20% of the total lipid composition. It is essential for the optimal function of numerous enzymes that are involved in mitochondrial energy metabolism (Wikipedia). Cardiolipin biosynthesis occurs mainly in the mitochondria, but there also exists an alternative synthesis route for CDP-diacylglycerol that takes place in the endoplasmic reticulum. This second route may supplement this pathway. All membrane-localized enzymes are coloured dark green in the image. First, dihydroxyacetone phosphate (or glycerone phosphate) from glycolysis is used by the cytosolic enzyme glycerol-3-phosphate dehydrogenase [NAD(+)] to synthesize sn-glycerol 3-phosphate. Second, the mitochondrial outer membrane enzyme glycerol-3-phosphate acyltransferase esterifies an acyl-group to the sn-1 position of sn-glycerol 3-phosphate to form 1-acyl-sn-glycerol 3-phosphate (lysophosphatidic acid or LPA). Third, the enzyme 1-acyl-sn-glycerol-3-phosphate acyltransferase converts LPA into phosphatidic acid (PA or 1,2-diacyl-sn-glycerol 3-phosphate) by esterifying an acyl-group to the sn-2 position of the glycerol backbone. PA is then transferred to the inner mitochondrial membrane to continue cardiolipin synthesis. Fourth, magnesium-dependent phosphatidate cytidylyltransferase catalyzes the conversion of PA into CDP-diacylglycerol. Fifth, CDP-diacylglycerol--glycerol-3-phosphate 3-phosphatidyltransferase synthesizes phosphatidylglycerophosphate (PGP). Sixth, phosphatidylglycerophosphatase and protein-tyrosine phosphatase dephosphorylates PGP to form phosphatidylglycerol (PG). Last, cardiolipin synthase catalyzes the synthesis of cardiolipin by transferring a phosphatidyl group from a second CDP-diacylglycerol to PG. It requires a divalent metal cation cofactor.

## References
PMID 16678169, PMID 21173190, PMID 22409430, PMID 16460752, PMID 24549054, PMID 7772607, PMID 14702039, PMID 17974005